Cofactor and Prosthetic Group Biosynthesis in Bacteroides coprophilus DSM 18228 JCM 13818
Subsystem of EMBL GEMs Bacteroides coprophilus DSM 18228 JCM 13818, a genome-scale metabolic model of Bacteroides coprophilus DSM 18228 JCM 13818. It holds 92 reactions and 73 genes.
The model file names no subsystems; reactions are grouped by the subsystem or pathway that their identifiers have in BiGG, VMH, KEGG or MetaCyc, so a group may be only a fragment of its pathway.

1. 4-amino-4-deoxychorismate synthase, EC 2.6.1.85
   Chorismate + L-Glutamine => 4-amino-4-deoxychorismate + L-Glutamate  (cytosol)
   Genes: I6J50_RS04905 [WP_040311291_1] or (I6J50_RS03245 [WP_008144391_1] and I6J50_RS04905 [WP_040311291_1])

2. 4-aminobenzoate synthase, EC 4.1.3.38
   4-amino-4-deoxychorismate => 4-Aminobenzoate + H+ + Pyruvate  (cytosol)
   Genes: mltG [WP_008144286_1] or I6J50_RS04905 [WP_040311291_1]

3. Dihydropteroate synthase, EC 2.5.1.15
   4-Aminobenzoate + 6-hydroxymethyl-dihydropterin pyrophosphate => Dihydropteroate + Diphosphate  (cytosol)
   Genes: folP [WP_008139949_1]

4. Dihydrofolate synthase, EC 6.3.2.17
   ATP + Dihydropteroate + L-Glutamate => ADP + 7,8-Dihydrofolate + H+ + Phosphate  (cytosol)
   Genes: I6J50_RS11195 [WP_008144891_1]

5. Dihydrofolate reductase, EC 1.5.1.3
   7,8-Dihydrofolate + H+ + NADPH <=> NADP+ + 5,6,7,8-Tetrahydrofolate  (cytosol)
   Genes: I6J50_RS00115 [WP_008143498_1]

6. 1-deoxy-D-xylulose 5-phosphate synthase, EC 2.2.1.7
   Glyceraldehyde 3-phosphate + H+ + Pyruvate => CO2 + 1-deoxy-D-xylulose 5-phosphate  (cytosol)
   Genes: dxs [WP_040311432_1]

7. 1-deoxy-D-xylulose reductoisomerase, EC 1.1.1.267
   1-deoxy-D-xylulose 5-phosphate + H+ + NADPH => 2-C-methyl-D-erythritol 4-phosphate + NADP+  (cytosol)
   Genes: I6J50_RS17075 [WP_008142585_1]

8. 2-C-methyl-D-erythritol 4-phosphate cytidylyltransferase, EC 2.7.7.60
   2-C-methyl-D-erythritol 4-phosphate + CTP + H+ => 4-(cytidine 5'-diphospho)-2-C-methyl-D-erythritol + Diphosphate  (cytosol)
   Genes: I6J50_RS00490 [WP_008142985_1]

9. 4-(cytidine 5'-diphospho)-2-C-methyl-D-erythritol kinase, EC 2.7.1.148
   4-(cytidine 5'-diphospho)-2-C-methyl-D-erythritol + ATP => 2-phospho-4-(cytidine 5'-diphospho)-2-C-methyl-D-erythritol + ADP + H+  (cytosol)
   Genes: ispE [WP_008141623_1]

10. 2-C-methyl-D-erythritol 2,4-cyclodiphosphate synthase, EC 4.6.1.12
   2-phospho-4-(cytidine 5'-diphospho)-2-C-methyl-D-erythritol => 2-C-methyl-D-erythritol 2,4-cyclodiphosphate + CMP  (cytosol)
   Genes: ispF [WP_008142614_1]

11. Pyridoxine 5'-phosphate synthase
   1-deoxy-D-xylulose 5-phosphate + NAD+ + O-Phospho-4-hydroxy-L-threonine => CO2 + H+ + 2 H2O + NADH + Pyridoxine 5'-phosphate + Phosphate  (cytosol)
   Genes: pdxA [WP_008140392_1] or (pdxA [WP_008140392_1] and I6J50_RS00465 [WP_008142993_1])

12. Pyridoxine 5'-phosphate oxidase, EC 1.4.3.5
   O2 + Pyridoxine 5'-phosphate => Hydrogen peroxide + Pyridoxal 5'-phosphate  (cytosol)
   Genes: I6J50_RS00525 [WP_008142971_1]

13. D-alanine transaminase
   D-Alanine + Pyridoxal 5'-phosphate => Pyridoxamine 5'-phosphate + Pyruvate  (cytosol)
   Genes: WP_008139797.1

14. Pyridoxamine 5'-phosphate oxidase, EC 1.4.3.5
   H2O + O2 + Pyridoxamine 5'-phosphate => Hydrogen peroxide + Ammonium + Pyridoxal 5'-phosphate  (cytosol)
   Genes: I6J50_RS00525 [WP_008142971_1]

15. Alanine transaminase
   L-Alanine + Pyridoxal 5'-phosphate => Pyridoxamine 5'-phosphate + Pyruvate  (cytosol)
   Genes: WP_008139797.1

16. Pyridoxal 5-phosphate phosphatase, EC 3.1.3.74
   H2O + Pyridoxal 5'-phosphate => Phosphate + Pyridoxal  (cytosol)
   Genes: I6J50_RS07290 [WP_008140921_1] or I6J50_RS06065 [WP_008142326_1]

17. Pyridoxal kinase, EC 2.7.1.35
   ATP + Pyridoxal => ADP + H+ + Pyridoxal 5'-phosphate  (cytosol)

18. Pyridoxine 5-phosphate phosphatase, EC 3.1.3.74
   H2O + Pyridoxine 5'-phosphate => Phosphate + Pyridoxine  (cytosol)
   Genes: I6J50_RS07290 [WP_008140921_1]

19. Thiazole phosphate synthesis
   ATP + L-Cysteine + 1-deoxy-D-xylulose 5-phosphate + L-Tyrosine => 4-Methyl-5-(2-phosphoethyl)-thiazole + L-Alanine + AMP + CO2 + H+ + H2O + Diphosphate + 4-Hydroxy-benzyl alcohol  (cytosol)
   Genes: hydG [WP_008142372_1]

20. Thiamine-phosphate diphosphorylase, EC 2.5.1.3
   2-Methyl-4-amino-5-hydroxymethylpyrimidine diphosphate + 4-Methyl-5-(2-phosphoethyl)-thiazole + H+ => Diphosphate + Thiamin monophosphate  (cytosol)
   Genes: I6J50_RS04845 [WP_008142149_1] or I6J50_RS04870 [WP_008142154_1]

21. Thiamine-phosphate kinase, EC 2.7.4.16
   ATP + Thiamin monophosphate => ADP + Thiamine diphosphate  (cytosol)
   Genes: thiL [WP_008141871_1]

22. O-Phospho-4-hydroxy-L-threonine:2-oxoglutarate aminotransferase, EC 2.6.1.52
   L-Glutamate + 2-Oxo-3-hydroxy-4-phosphobutanoate <=> 2-Oxoglutarate + O-Phospho-4-hydroxy-L-threonine  (cytosol)
   Genes: serC [WP_008142167_1]

23. 4-Hydroxy-L-threonine synthase, EC 4.2.3.1
   H2O + O-Phospho-4-hydroxy-L-threonine => 4-Hydroxy-L-threonine + Phosphate  (cytosol)
   Genes: thrC [WP_008144785_1]

24. 4-Hydroxy-L-threonine kinase, EC 2.7.1
   4-Hydroxy-L-threonine + ATP => ADP + H+ + O-Phospho-4-hydroxy-L-threonine  (cytosol)

25. 4-amino-2-methyl-5-phosphomethylpyrimidine synthetase
   5-amino-1-(5-phospho-D-ribosyl)imidazole + H2O => 4-Amino-2-methyl-5-phosphomethylpyrimidine + 2 Formate + 4 H+  (cytosol)
   Genes: thiC [WP_008142152_1]

26. Phosphomethylpyrimidine kinase, EC 2.7.4.7
   4-Amino-2-methyl-5-phosphomethylpyrimidine + ATP => 2-Methyl-4-amino-5-hydroxymethylpyrimidine diphosphate + ADP  (cytosol)
   Genes: I6J50_RS04915 [WP_008142164_1]

27. 4-amino-2-methyl-5-phosphomethylpyrimidine synthetase
   5-amino-1-(5-phospho-D-ribosyl)imidazole + H2O + NAD+ => 4-Amino-2-methyl-5-phosphomethylpyrimidine + 2 Formate + 3 H+ + NADH  (cytosol)
   Genes: thiC [WP_008142152_1]

28. Aspartate 1-decarboxylase, EC 4.1.1.15
   L-Aspartate + H+ => Beta-Alanine + CO2  (cytosol)
   Genes: panD [WP_008141465_1]

29. Pantothenate synthase, EC 6.3.2.1
   Beta-Alanine + ATP + (R)-Pantoate => AMP + H+ + (R)-Pantothenate + Diphosphate  (cytosol)
   Genes: panC [WP_022277381_1]

30. Pantothenate kinase, EC 2.7.1.33
   ATP + (R)-Pantothenate => D-4'-Phosphopantothenate + ADP + H+  (cytosol)
   Genes: udk [WP_008141689_1] or I6J50_RS09605 [WP_040311172_1]

31. Phosphopantothenate-cysteine ligase, EC 6.3.2.5
   D-4'-Phosphopantothenate + CTP + L-Cysteine => N-((R)-4-Phosphopantothenoyl)-L-cysteine + CMP + H+ + Diphosphate  (cytosol)
   Genes: WP_040311073.1

32. Phosphopantothenoylcysteine decarboxylase, EC 4.1.1.36
   N-((R)-4-Phosphopantothenoyl)-L-cysteine + H+ => CO2 + Pantetheine 4'-phosphate  (cytosol)
   Genes: WP_040311073.1

33. Pantetheine-phosphate adenylyltransferase, EC 2.7.7.3
   ATP + H+ + Pantetheine 4'-phosphate => Dephospho-CoA + Diphosphate  (cytosol)
   Genes: coaD [WP_008140055_1]

34. Dephospho-CoA kinase, EC 2.7.1.24
   ATP + Dephospho-CoA => ADP + CoA + H+  (cytosol)
   Genes: coaE [WP_008144325_1]

35. L-aspartate oxidase
   L-Aspartate + Ubiquinone-8 => H+ + Iminoaspartate + Ubiquinol-8  (cytosol)
   Genes: nadB [WP_008143367_1]

36. Quinolinate synthase, EC 2.5.1.72
   Dihydroxyacetone phosphate + Iminoaspartate => 2 H2O + Phosphate + Quinolinate  (cytosol)
   Genes: nadA [WP_040311013_1]

37. Nicotinate-nucleotide diphosphorylase (carboxylating), EC 2.4.2.19
   2 H+ + 5-Phospho-alpha-D-ribose 1-diphosphate + Quinolinate => CO2 + Nicotinate D-ribonucleotide + Diphosphate  (cytosol)
   Genes: nadC [WP_008141030_1]

38. L-aspartate oxidase, EC 1.5.99
   L-Aspartate + Fumarate => H+ + Iminoaspartate + Succinate  (cytosol)
   Genes: nadB [WP_008143367_1]

39. L-aspartate oxidase, EC 1.4.3.16
   L-Aspartate + O2 => H+ + Hydrogen peroxide + Iminoaspartate  (cytosol)
   Genes: nadB [WP_008143367_1]

40. Biotin synthase, EC 2.8.1.6
   Dethiobiotin + 2 Sulfur <=> Biotin + Hydrogen sulfide  (cytosol)

41. Biotin synthase, EC 2.8.1.6
   S-Adenosyl-L-methionine + Dethiobiotin + Sulfur => Biotin + 5'-Deoxyadenosine + H+ + L-Methionine  (cytosol)
   Genes: bioB [WP_008143269_1]

42. 5'-deoxyadenosine nuclosidase
   5'-Deoxyadenosine + H2O => 5'-deoxyribose + Adenine  (cytosol)
   Genes: I6J50_RS15465 [WP_008143151_1]

43. 3,4-Dihydroxy-2-butanone-4-phosphate synthase, EC 4.1.99.12
   D-Ribulose 5-phosphate => 3,4-dihydroxy-2-butanone 4-phosphate + Formate + H+  (cytosol)
   Genes: I6J50_RS11645 [WP_008145182_1]

44. Riboflavin synthase, EC 2.5.1.78
   4-(1-D-Ribitylamino)-5-aminouracil + 3,4-dihydroxy-2-butanone 4-phosphate => 6,7-Dimethyl-8-(1-D-ribityl)lumazine + 2 H2O + Phosphate  (cytosol)
   Genes: ribH [WP_008140538_1] or (ribH [WP_008140538_1] and I6J50_RS08995 [WP_008141035_1])

45. Riboflavin synthase, EC 2.5.1.9
   2 6,7-Dimethyl-8-(1-D-ribityl)lumazine => 4-(1-D-Ribitylamino)-5-aminouracil + Riboflavin  (cytosol)
   Genes: ribH [WP_008140538_1] or (ribH [WP_008140538_1] and I6J50_RS08995 [WP_008141035_1])

46. Riboflavin kinase, EC 2.7.1.26
   ATP + Riboflavin => ADP + FMN + H+  (cytosol)
   Genes: I6J50_RS14265 [WP_008140133_1]

47. FMN adenylyltransferase, EC 2.7.7.2
   ATP + FMN + H+ => FAD + Diphosphate  (cytosol)
   Genes: I6J50_RS14265 [WP_008140133_1]

48. 1-hydroxy-2-methyl-2-(E)-butenyl 4-diphosphate reductase (dmpp), EC 1.17.1.2
   H+ + 1-hydroxy-2-methyl-2-(E)-butenyl 4-diphosphate + NADH => Dimethylallyl diphosphate + H2O + NAD+  (cytosol)
   Genes: rpsA [WP_008141650_1] or I6J50_RS00050 [WP_008143517_1]

49. Dimethylallyltranstransferase, EC 2.5.1.1
   Dimethylallyl diphosphate + Isopentenyl diphosphate => Geranyl diphosphate + Diphosphate  (cytosol)
   Genes: I6J50_RS14555 [WP_008140030_1] or WP_008143509.1

50. Geranyltranstransferase, EC 2.5.1.10
   Geranyl diphosphate + Isopentenyl diphosphate => Farnesyl diphosphate + Diphosphate  (cytosol)
   Genes: I6J50_RS14555 [WP_008140030_1] or WP_008143509.1

51. Octaprenyl pyrophosphate synthase, EC 2.5.1.90
   Farnesyl diphosphate + 5 Isopentenyl diphosphate => All-trans-Octaprenyl diphosphate + 5 Diphosphate  (cytosol)
   Genes: I6J50_RS14555 [WP_008140030_1]

52. 1,4-dihydroxy-2-naphthoate octaprenyltransferase
   1,4-Dihydroxy-2-naphthoate + All-trans-Octaprenyl diphosphate => 2-Demethylmenaquinone 8 + CO2 + H+ + Diphosphate  (cytosol)
   Genes: WP_008142613.1

53. S-adenosylmethione:2-demethylmenaquinone methyltransferase
   2-Demethylmenaquinone 8 + S-Adenosyl-L-methionine => S-Adenosyl-L-homocysteine + H+ + Menaquinone 8  (cytosol)

54. L-aspartate oxidase
   L-Aspartate + Menaquinone 8 => H+ + Iminoaspartate + Menaquinol 8  (cytosol)
   Genes: nadB [WP_008143367_1]

55. 1,4-dihydroxy-2-naphthoate octaprenyltransferase, EC 2.5.1.74
   1,4-Dihydroxy-2-naphthoate + H+ + All-trans-Octaprenyl diphosphate => 2-Demethylmenaquinol 8 + CO2 + Diphosphate  (cytosol)
   Genes: WP_008142613.1

56. S-adenosylmethione:2-demthylmenaquinole methyltransferase (menaquinone 8), EC 2.1.1.163
   2-Demethylmenaquinol 8 + S-Adenosyl-L-methionine => S-Adenosyl-L-homocysteine + H+ + Menaquinol 8  (cytosol)
   Genes: ubiE [WP_008142116_1]

57. Undecaprenyl diphosphate synthase, EC 2.5.1, 2.5.1.31, 2.5.1.
   Farnesyl diphosphate + 8 Isopentenyl diphosphate => 8 Diphosphate + Undecaprenyl diphosphate  (cytosol)
   Genes: I6J50_RS16370 [WP_008142866_1]

58. Isopentenyl-diphosphate D-isomerase, EC 5.3.3.2
   Isopentenyl diphosphate <=> Dimethylallyl diphosphate  (cytosol)
   Genes: WP_008143436.1

59. Erythrose 4-phosphate dehydrogenase, EC 1.2.1.72
   D-Erythrose 4-phosphate + H2O + NAD+ <=> 4-Phospho-D-erythronate + 2 H+ + NADH  (cytosol)
   Genes: gap [WP_007562676_1]

60. Erythronate 4-phosphate (4per) dehydrogenase, EC 1.1.1.290
   4-Phospho-D-erythronate + NAD+ <=> H+ + NADH + 2-Oxo-3-hydroxy-4-phosphobutanoate  (cytosol)
   Genes: pdxB [WP_008143188_1]

61. GDP diphosphokinase, EC 2.7.6.5
   ATP + GDP => AMP + H+ + Guanosine 3',5'-bis(diphosphate)  (cytosol)
   Genes: I6J50_RS03625 [WP_008141719_1] or I6J50_RS12640 [WP_008143848_1]

62. Guanosine-3',5'-bis(diphosphate) 3'-diphosphatase, EC 3.1.7.2
   H2O + Guanosine 3',5'-bis(diphosphate) => GDP + Diphosphate  (cytosol)
   Genes: mazG [WP_008141397_1] or I6J50_RS12640 [WP_008143848_1]

63. GTP cyclohydrolase I, EC 3.5.4.16
   GTP + H2O => 2-Amino-4-hydroxy-6-(erythro-1,2,3-trihydroxypropyl)dihydropteridine triphosphate + Formate + H+  (cytosol)
   Genes: folE [WP_008143649_1] or queF [WP_040311511_1]

64. Dihydroneopterin triphosphate pyrophosphatase, EC 3.6.1.67
   2-Amino-4-hydroxy-6-(erythro-1,2,3-trihydroxypropyl)dihydropteridine triphosphate + H2O => Dihydroneopterin monophosphate + H+ + Diphosphate  (cytosol)
   Genes: recQ [WP_008145032_1]

65. Dihydroneopterin monophosphate dephosphorylase, EC 3.6.1.-
   Dihydroneopterin monophosphate + H2O => Dihydroneopterin + Phosphate  (cytosol)
   Genes: recQ [WP_008145032_1]

66. Dihydroneopterin aldolase reversible, EC 4.1.2.25
   Dihydroneopterin <=> 6-hydroxymethyl dihydropterin + Glycolaldehyde  (cytosol)
   Genes: folB [WP_040311630_1]

67. 6-hydroxymethyl-dihydropterin pyrophosphokinase, EC 2.7.6.3
   6-hydroxymethyl dihydropterin + ATP => 6-hydroxymethyl-dihydropterin pyrophosphate + AMP + H+  (cytosol)
   Genes: folK [WP_008139986_1]

68. GTP cyclohydrolase II (25drapp), EC 3.5.4.25
   GTP + 3 H2O => 2,5-Diamino-6-(ribosylamino)-4-(3H)-pyrimidinone 5'-phosphate + Formate + 2 H+ + Diphosphate  (cytosol)
   Genes: I6J50_RS11645 [WP_008145182_1]

69. Diaminohydroxyphosphoribosylaminopryrimidine deaminase (25drapp), EC 3.5.4.26
   2,5-Diamino-6-(ribosylamino)-4-(3H)-pyrimidinone 5'-phosphate + H+ + H2O => 5-Amino-6-(5'-phosphoribosylamino)uracil + Ammonium  (cytosol)

70. 5-amino-6-(5-phosphoribosylamino)uracil reductase, EC 1.1.1.193
   5-Amino-6-(5'-phosphoribosylamino)uracil + H+ + NADPH => 5-Amino-6-(5'-phosphoribitylamino)uracil + NADP+  (cytosol)

71. Pyrimidine phosphatase, EC 3.1.3.-
   5-Amino-6-(5'-phosphoribitylamino)uracil + H2O => 4-(1-D-Ribitylamino)-5-aminouracil + Phosphate  (cytosol)

72. GTP diphosphokinase, EC 2.7.6.5
   ATP + GTP => AMP + Guanosine 3'-diphosphate 5'-triphosphate + H+  (cytosol)
   Genes: I6J50_RS03625 [WP_008141719_1] or I6J50_RS12640 [WP_008143848_1]

73. Guanosine 3'-diphosphate 5'-triphosphate 3'-diphosphatase, EC 3.1.7.2
   Guanosine 3'-diphosphate 5'-triphosphate + H2O => GTP + Diphosphate  (cytosol)
   Genes: mazG [WP_008141397_1] or I6J50_RS12640 [WP_008143848_1]

74. Guanosine-5'-triphosphate,3'-diphosphate diphosphatase, EC 3.6.1.40
   Guanosine 3'-diphosphate 5'-triphosphate + H2O => H+ + Phosphate + Guanosine 3',5'-bis(diphosphate)  (cytosol)
   Genes: I6J50_RS00215 [WP_008143453_1]

75. Hydroxymethylpyrimidine kinase (ATP), EC 2.7.1.49
   4-Amino-5-hydroxymethyl-2-methylpyrimidine + ATP => 4-Amino-2-methyl-5-phosphomethylpyrimidine + ADP + H+  (cytosol)
   Genes: I6J50_RS04915 [WP_008142164_1]

76. Isochorismate synthase, EC 5.4.4.2
   Chorismate <=> Isochorismate  (cytosol)

77. 1-hydroxy-2-methyl-2-(E)-butenyl 4-diphosphate reductase (ipdp), EC 1.17.1.2
   H+ + 1-hydroxy-2-methyl-2-(E)-butenyl 4-diphosphate + NADH => H2O + Isopentenyl diphosphate + NAD+  (cytosol)
   Genes: rpsA [WP_008141650_1] or I6J50_RS00050 [WP_008143517_1]

78. 3-methyl-2-oxobutanoate hydroxymethyltransferase, EC 2.1.2.11
   3-Methyl-2-oxobutanoate + H2O + 5,10-Methylenetetrahydrofolate => 2-Dehydropantoate + 5,6,7,8-Tetrahydrofolate  (cytosol)
   Genes: panB [WP_022278284_1]

79. 2-dehydropantoate 2-reductase, EC 1.1.1.169
   2-Dehydropantoate + H+ + NADPH => NADP+ + (R)-Pantoate  (cytosol)

80. NAD diphosphatase, EC 3.6.1.9
   H2O + NAD+ => AMP + 2 H+ + NMN  (cytosol)
   Genes: nudC [WP_008141956_1] or ligA [WP_008143798_1]

81. Nicotinamide-nucleotide adenylyltransferase, EC 2.7.7.18
   ATP + H+ + NMN => NAD+ + Diphosphate  (cytosol)
   Genes: nadD [WP_008142603_1] or I6J50_RS16535 [WP_008142812_1]

82. NAD kinase, EC 2.7.1.23
   ATP + NAD+ => ADP + H+ + NADP+  (cytosol)
   Genes: I6J50_RS00460 [WP_008142996_1]

83. NAD synthase (nh3), EC 6.3.1.5
   ATP + Deamino-NAD+ + Ammonium => AMP + H+ + NAD+ + Diphosphate  (cytosol)
   Genes: I6J50_RS04615 [WP_008141954_1]

84. Nicotinamidase, EC 3.5.1.19
   H2O + Nicotinamide => Nicotinate + Ammonium  (cytosol)
   Genes: I6J50_RS04510 [WP_008141910_1]

85. O-succinylbenzoate-CoA synthase, EC 4.2.1.113
   2-Succinyl-6-hydroxy-2,4-cyclohexadiene-1-carboxylate => H2O + O-Succinylbenzoate  (cytosol)

86. O-succinylbenzoate-CoA ligase, EC 6.2.1.26
   ATP + CoA + O-Succinylbenzoate => AMP + Diphosphate + O-Succinylbenzoyl-CoA  (cytosol)
   Genes: I6J50_RS02555 [WP_008144131_1]

87. Naphthoate synthase, EC 4.1.3.36
   O-Succinylbenzoyl-CoA => CoA + 1,4-Dihydroxy-2-naphthoate  (cytosol)
   Genes: menB [WP_008144135_1]

88. Formaldehyde dehydrogenase, EC 1.1.1, 1.1.1.284
   Hydroxymethylglutathione + NAD+ <=> S-Formylglutathione + H+ + NADH  (cytosol)
   Genes: I6J50_RS06020 [WP_008142340_1]

89. S-Formylglutathione hydralase, EC 3.1.2.12
   S-Formylglutathione + H2O => Formate + Reduced glutathione + H+  (cytosol)
   Genes: I6J50_RS10080 [WP_008145294_1]

90. Formaldehyde glutathione ligase (spontaneous), EC 4.4.1.22
   Formaldehyde + Reduced glutathione <=> Hydroxymethylglutathione  (cytosol)
   Genes: none (spontaneous)

91. Iron-sulfur cluster damage (peroxide, spontaneous)
   2 [4Fe-4S] iron-sulfur cluster + 2 H+ + Hydrogen peroxide => 2 [3Fe-4S] damaged iron-sulfur cluster + 2 Fe3+ + 2 H2O  (cytosol)
   Genes: none (spontaneous)

92. Iron-sulfur cluster repair
   [3Fe-4S] damaged iron-sulfur cluster + Fe2+ => [4Fe-4S] iron-sulfur cluster  (cytosol)
   Genes: ric [WP_008143737_1]

Genes: thrC, I6J50_RS15465, mltG, I6J50_RS04905, I6J50_RS03245, WP_008139797.1, ubiE, thiC, panD, nadB, bioB, ispE, I6J50_RS11645, I6J50_RS00115, I6J50_RS11195, WP_008142613.1, folB, folP, I6J50_RS14555, WP_008143509.1, rpsA, I6J50_RS00050, recQ, coaE, I6J50_RS17075, dxs, gap, I6J50_RS06020, ric, I6J50_RS14265, I6J50_RS03625, I6J50_RS12640, mazG, folE, queF, I6J50_RS00215, I6J50_RS04915, folK, WP_008143436.1, ispF, I6J50_RS00490, panB, nudC, ligA, I6J50_RS00460, I6J50_RS04615, nadD, I6J50_RS16535, I6J50_RS04510, nadC, menB, serC, panC, I6J50_RS00525, pdxA, I6J50_RS00465, I6J50_RS07290, pdxB, udk, I6J50_RS09605, WP_040311073.1, coaD, I6J50_RS06065, nadA, ribH, I6J50_RS08995, I6J50_RS10080, I6J50_RS02555, hydG, thiL, I6J50_RS04845, I6J50_RS04870, I6J50_RS16370